KBase model GCF_000024725.1: Arginine and proline metabolism
Organism: Nitrosococcus halophilus Nc 4
22 reactions and 18 genes.
The model file names no subsystems; reactions are grouped by the subsystem or pathway that their identifiers have in BiGG, VMH, KEGG or MetaCyc, so a group may be only a fragment of its pathway.

1. Proline dehydrogenase (rxn09188_c0), EC 1.5.99.8
   FAD + L-Proline <=> FADH2 + 1-Pyrroline-5-carboxylate  (cytosol)
   Genes: NHAL_RS07010

2. L-Proline:NADP+ 5-oxidoreductase (rxn00931_c0), EC 1.5.1.2
   NADP + L-Proline <=> NADPH + 2 H+ + 1-Pyrroline-5-carboxylate  (cytosol)
   Genes: NHAL_RS18400

3. L-Proline:NAD+ 5-oxidoreductase (rxn00929_c0), EC 1.5.1.2
   NAD + L-Proline <=> NADH + 2 H+ + 1-Pyrroline-5-carboxylate  (cytosol)
   Genes: NHAL_RS18400

4. N2-Acetyl-L-ornithine:2-oxoglutarate aminotransferase (rxn01637_c0), EC 2.6.1.11
   2-Oxoglutarate + N-Acetylornithine <=> L-Glutamate + 2-Acetamido-5-oxopentanoate  (cytosol)
   Genes: NHAL_RS11040

5. ATP:L-glutamate 5-phosphotransferase (rxn00179_c0), EC 2.7.2.11
   ATP + L-Glutamate <=> ADP + L-Glutamyl 5-phosphate  (cytosol)
   Genes: NHAL_RS00370

6. L-glutamate-5-semialdehyde:NADP+ 5-oxidoreductase (phosphorylating) (rxn02373_c0), EC 1.2.1.41
   NADPH + H+ + L-Glutamyl 5-phosphate => NADP + Phosphate + L-Glutamate5-semialdehyde  (cytosol)
   Genes: NHAL_RS02650

7. L-glutamate 5-semialdehyde dehydratase (spontaneous) (rxn02374_c0)
   L-Glutamate5-semialdehyde => H2O + H+ + 1-Pyrroline-5-carboxylate  (cytosol)

8. L-Ornithine:2-oxo-acid aminotransferase (rxn00467_c0), EC 2.6.1.13
   2-Oxoglutarate + Ornithine <=> L-Glutamate + L-Glutamate5-semialdehyde  (cytosol)
   Genes: NHAL_RS06975

9. Acetyl-CoA:L-glutamate N-acetyltransferase (rxn00192_c0), EC 2.3.1.1
   Acetyl-CoA + L-Glutamate => CoA + H+ + N-Acetyl-L-glutamate  (cytosol)
   Genes: NHAL_RS02450 and NHAL_RS15935

10. N2-Acetyl-L-ornithine:L-glutamate N-acetyltransferase (rxn01636_c0), EC 2.3.1.35
   L-Glutamate + N-Acetylornithine <=> Ornithine + N-Acetyl-L-glutamate  (cytosol)
   Genes: NHAL_RS02450

11. N2-Acetyl-L-ornithine amidohydrolase (rxn00469_c0), EC 3.5.1.14, 3.5.1.16
   H2O + N-Acetylornithine <=> Acetate + Ornithine  (cytosol)
   Genes: NHAL_RS16955

12. Carbamoyl-phosphate:L-ornithine carbamoyltransferase (rxn01019_c0), EC 2.1.3.3
   Ornithine + Carbamoylphosphate => Phosphate + H+ + Citrulline  (cytosol)
   Genes: NHAL_RS11035

13. L-ornithine carboxy-lyase (putrescine-forming) (rxn00470_c0), EC 4.1.1.17
   Ornithine + H+ => CO2 + Putrescine  (cytosol)

14. ATP:N-acetyl-L-glutamate 5-phosphotransferase (rxn01917_c0), EC 2.7.2.8
   ATP + N-Acetyl-L-glutamate <=> ADP + n-acetylglutamyl-phosphate  (cytosol)
   Genes: NHAL_RS18435

15. N-acetyl-L-glutamate-5-semialdehyde:NADP+ 5-oxidoreductase (phosphrylating) (rxn02465_c0), EC 1.2.1.38
   NADPH + H+ + n-acetylglutamyl-phosphate => NADP + Phosphate + 2-Acetamido-5-oxopentanoate  (cytosol)
   Genes: NHAL_RS17295

16. L-Glutamate 5-semialdehyde:NAD+ oxidoreductase (rxn00183_c0), EC 1.2.1.88, 1.5.1.12
   H2O + NAD + L-Glutamate5-semialdehyde => NADH + L-Glutamate + 2 H+  (cytosol)
   Genes: NHAL_RS07010

17. 4-Guanidinobutanamide amidohydrolase (rxn02275_c0), EC 3.5.1.4
   H2O + 4-Guanidinobutanamide => NH3 + 4-Guanidinobutanoate  (cytosol)
   Genes: NHAL_RS03575

18. L-arginine carboxy-lyase (agmatine-forming) (rxn00405_c0), EC 4.1.1.19
   L-Arginine + H+ => CO2 + Agmatine  (cytosol)
   Genes: NHAL_RS16475

19. Agmatine iminohydrolase (rxn01029_c0), EC 3.5.3.12
   H2O + Agmatine => NH3 + N-Carbamoylputrescine  (cytosol)
   Genes: NHAL_RS03580

20. trans-4-Hydroxy-L-proline:(acceptor) oxidoreductase (rxn02359_c0), EC 1.5.-.-
   FAD + trans-4-Hydroxy-L-proline <=> FADH2 + 3-Hydroxy-L-1-pyrroline-5-carboxylate  (cytosol)
   Genes: NHAL_RS07010

21. 4-Aminobutyraldehyde:NAD+ oxidoreductase (rxn01459_c0), EC 1.2.1.3
   H2O + NADP + 4-Aminobutanal => NADPH + 2 H+ + GABA  (cytosol)
   Genes: NHAL_RS09275 and NHAL_RS19780 and NHAL_RS16945

22. 4-aminobutanal:NAD+ 1-oxidoreductase (rxn01851_c0), EC 1.2.1.-, 1.2.1.19, 1.2.1.3
   H2O + NAD + 4-Aminobutanal => NADH + 2 H+ + GABA  (cytosol)
   Genes: NHAL_RS09275 and NHAL_RS19780 and NHAL_RS16945

Genes: NHAL_RS00370, NHAL_RS02450, NHAL_RS15935, NHAL_RS07010, NHAL_RS11040, NHAL_RS03575, NHAL_RS16475, NHAL_RS18435, NHAL_RS18400, NHAL_RS16955, NHAL_RS09275, NHAL_RS19780, NHAL_RS16945, NHAL_RS02650, NHAL_RS06975, NHAL_RS17295, NHAL_RS03580, NHAL_RS11035